A KEGG organism pathway
Organism: Lentilactobacillus kefiri (Prokaryotes > Bacteria > Bacilli > Lentilactobacillus)
Projected from a reference pathway through KEGG orthologs, so not all of it need apply to this organism.

## Reaction sequence 1
(1) Acetyl-[acyl-carrier protein] + Malonyl-[acyl-carrier protein] => Acetoacetyl-[acp]. Acetyl-[acyl-carrier protein] + Malonyl-[acyl-carrier protein] <=> Acetoacetyl-[acp] + CO2 + Acyl-carrier protein (R04355, EC 2.3.1.179). Catalysed by 3-oxoacyl-[acyl-carrier-protein] synthase II: fabF (DNL43_00770).
(2) Acetoacetyl-[acp] => (3R)-3-Hydroxybutanoyl-[acyl-carrier protein]. (3R)-3-Hydroxybutanoyl-[acyl-carrier protein] + NADP+ <=> Acetoacetyl-[acp] + NADPH + H+ (R04533, EC 1.1.1.100). Catalysed by 3-oxoacyl-[acyl-carrier protein] reductase: fabG (DNL43_00775).
(3) (3R)-3-Hydroxybutanoyl-[acyl-carrier protein] => But-2-enoyl-[acyl-carrier protein]. (3R)-3-Hydroxybutanoyl-[acyl-carrier protein] <=> But-2-enoyl-[acyl-carrier protein] + H2O (R04428, EC 4.2.1.59). Catalysed by 3-hydroxyacyl-[acyl-carrier-protein] dehydratase: DNL43_00760, fabZ (DNL43_00800).
(4) But-2-enoyl-[acyl-carrier protein] => Butyryl-[acp]. Butyryl-[acp] + NAD+ <=> But-2-enoyl-[acyl-carrier protein] + NADH + H+ (R04429, EC 1.3.1.9). Catalysed by enoyl-[acyl-carrier protein] reductase I: DNL43_00740. Alternatively: Butyryl-[acp] + NADP+ <=> But-2-enoyl-[acyl-carrier protein] + NADPH + H+ (R04430, EC 1.3.1.10). Catalysed by enoyl-[acyl-carrier protein] reductase I: DNL43_00740.
(5) Butyryl-[acp] + Malonyl-[acyl-carrier protein] => 3-Oxohexanoyl-[acp]. Butyryl-[acp] + Malonyl-[acyl-carrier protein] <=> 3-Oxohexanoyl-[acp] + CO2 + Acyl-carrier protein (R04952, EC 2.3.1.179). Catalysed by 3-oxoacyl-[acyl-carrier-protein] synthase II: fabF.
(6) 3-Oxohexanoyl-[acp] => (3R)-3-Hydroxyhexanoyl-[acyl-carrier protein]. (3R)-3-Hydroxyhexanoyl-[acyl-carrier protein] + NADP+ <=> 3-Oxohexanoyl-[acp] + NADPH + H+ (R04953, EC 1.1.1.100). Catalysed by 3-oxoacyl-[acyl-carrier protein] reductase: fabG.
(7) (3R)-3-Hydroxyhexanoyl-[acyl-carrier protein] => trans-Hex-2-enoyl-[acp]. (3R)-3-Hydroxyhexanoyl-[acyl-carrier protein] <=> trans-Hex-2-enoyl-[acp] + H2O (R04954, EC 4.2.1.59). Catalysed by 3-hydroxyacyl-[acyl-carrier-protein] dehydratase: DNL43_00760, fabZ.
(8) trans-Hex-2-enoyl-[acp] => Hexanoyl-[acp]. Hexanoyl-[acp] + NAD+ <=> trans-Hex-2-enoyl-[acp] + NADH + H+ (R04955, EC 1.3.1.9). Catalysed by enoyl-[acyl-carrier protein] reductase I: DNL43_00740. Alternatively: Hexanoyl-[acp] + NADP+ <=> trans-Hex-2-enoyl-[acp] + NADPH + H+ (R04956, EC 1.3.1.10). Catalysed by enoyl-[acyl-carrier protein] reductase I: DNL43_00740.
(9) Hexanoyl-[acp] + Malonyl-[acyl-carrier protein] => 3-Oxooctanoyl-[acp]. Hexanoyl-[acp] + Malonyl-[acyl-carrier protein] <=> 3-Oxooctanoyl-[acp] + CO2 + Acyl-carrier protein (R04957, EC 2.3.1.179). Catalysed by 3-oxoacyl-[acyl-carrier-protein] synthase II: fabF.
(10) 3-Oxooctanoyl-[acp] => (3R)-3-Hydroxyoctanoyl-[acyl-carrier protein]. (3R)-3-Hydroxyoctanoyl-[acyl-carrier protein] + NADP+ <=> 3-Oxooctanoyl-[acp] + NADPH + H+ (R04536, EC 1.1.1.100). Catalysed by 3-oxoacyl-[acyl-carrier protein] reductase: fabG.
(11) (3R)-3-Hydroxyoctanoyl-[acyl-carrier protein] => trans-Oct-2-enoyl-[acp]. (3R)-3-Hydroxyoctanoyl-[acyl-carrier protein] <=> trans-Oct-2-enoyl-[acp] + H2O (R04537, EC 4.2.1.59). Catalysed by 3-hydroxyacyl-[acyl-carrier-protein] dehydratase: DNL43_00760, fabZ.
(12) trans-Oct-2-enoyl-[acp] => Octanoyl-[acp]. Octanoyl-[acp] + NAD+ <=> trans-Oct-2-enoyl-[acp] + NADH + H+ (R04958, EC 1.3.1.9). Catalysed by enoyl-[acyl-carrier protein] reductase I: DNL43_00740. Alternatively: Octanoyl-[acp] + NADP+ <=> trans-Oct-2-enoyl-[acp] + NADPH + H+ (R04959, EC 1.3.1.10). Catalysed by enoyl-[acyl-carrier protein] reductase I: DNL43_00740.
(13) Octanoyl-[acp] + Malonyl-[acyl-carrier protein] => 3-Oxodecanoyl-[acp]. Octanoyl-[acp] + Malonyl-[acyl-carrier protein] <=> 3-Oxodecanoyl-[acp] + CO2 + Acyl-carrier protein (R04960, EC 2.3.1.179). Catalysed by 3-oxoacyl-[acyl-carrier-protein] synthase II: fabF.
(14) 3-Oxodecanoyl-[acp] => (3R)-3-Hydroxydecanoyl-[acyl-carrier protein]. (3R)-3-Hydroxydecanoyl-[acyl-carrier protein] + NADP+ <=> 3-Oxodecanoyl-[acp] + NADPH (R04534, EC 1.1.1.100). Catalysed by 3-oxoacyl-[acyl-carrier protein] reductase: fabG.
(15) (3R)-3-Hydroxydecanoyl-[acyl-carrier protein] => trans-Dec-2-enoyl-[acp]. (3R)-3-Hydroxydecanoyl-[acyl-carrier protein] <=> trans-Dec-2-enoyl-[acp] + H2O (R04535, EC 4.2.1.59). Catalysed by 3-hydroxyacyl-[acyl-carrier-protein] dehydratase: DNL43_00760, fabZ.
(16) trans-Dec-2-enoyl-[acp] => Decanoyl-[acp]. Decanoyl-[acp] + NAD+ <=> trans-Dec-2-enoyl-[acp] + NADH + H+ (R04961, EC 1.3.1.9). Catalysed by enoyl-[acyl-carrier protein] reductase I: DNL43_00740. Alternatively: Decanoyl-[acp] + NADP+ <=> trans-Dec-2-enoyl-[acp] + NADPH + H+ (R04962, EC 1.3.1.10). Catalysed by enoyl-[acyl-carrier protein] reductase I: DNL43_00740.
(17) Decanoyl-[acp] + Malonyl-[acyl-carrier protein] => 3-Oxododecanoyl-[acp]. Decanoyl-[acp] + Malonyl-[acyl-carrier protein] <=> 3-Oxododecanoyl-[acp] + CO2 + Acyl-carrier protein (R04963, EC 2.3.1.179). Catalysed by 3-oxoacyl-[acyl-carrier-protein] synthase II: fabF.
(18) 3-Oxododecanoyl-[acp] => (3R)-3-Hydroxydodecanoyl-[acyl-carrier protein]. (3R)-3-Hydroxydodecanoyl-[acyl-carrier protein] + NADP+ <=> 3-Oxododecanoyl-[acp] + NADPH + H+ (R04964, EC 1.1.1.100). Catalysed by 3-oxoacyl-[acyl-carrier protein] reductase: fabG.
(19) (3R)-3-Hydroxydodecanoyl-[acyl-carrier protein] => trans-Dodec-2-enoyl-[acp]. (3R)-3-Hydroxydodecanoyl-[acyl-carrier protein] <=> trans-Dodec-2-enoyl-[acp] + H2O (R04965, EC 4.2.1.59). Catalysed by 3-hydroxyacyl-[acyl-carrier-protein] dehydratase: DNL43_00760, fabZ.
(20) trans-Dodec-2-enoyl-[acp] => Dodecanoyl-[acyl-carrier protein]. Dodecanoyl-[acyl-carrier protein] + NAD+ <=> trans-Dodec-2-enoyl-[acp] + NADH + H+ (R04724, EC 1.3.1.9). Catalysed by enoyl-[acyl-carrier protein] reductase I: DNL43_00740. Alternatively: Dodecanoyl-[acyl-carrier protein] + NADP+ <=> trans-Dodec-2-enoyl-[acp] + NADPH + H+ (R04725, EC 1.3.1.10). Catalysed by enoyl-[acyl-carrier protein] reductase I: DNL43_00740.
(21) Dodecanoyl-[acyl-carrier protein] + Malonyl-[acyl-carrier protein] => 3-Oxotetradecanoyl-[acp]. Dodecanoyl-[acyl-carrier protein] + Malonyl-[acyl-carrier protein] <=> 3-Oxotetradecanoyl-[acp] + CO2 + Acyl-carrier protein (R04726, EC 2.3.1.179). Catalysed by 3-oxoacyl-[acyl-carrier-protein] synthase II: fabF.
(22) 3-Oxotetradecanoyl-[acp] => (3R)-3-Hydroxytetradecanoyl-[acyl-carrier protein]. (3R)-3-Hydroxytetradecanoyl-[acyl-carrier protein] + NADP+ <=> 3-Oxotetradecanoyl-[acp] + NADPH + H+ (R04566, EC 1.1.1.100). Catalysed by 3-oxoacyl-[acyl-carrier protein] reductase: fabG.
(23) (3R)-3-Hydroxytetradecanoyl-[acyl-carrier protein] => trans-Tetradec-2-enoyl-[acp]. (3R)-3-Hydroxytetradecanoyl-[acyl-carrier protein] <=> trans-Tetradec-2-enoyl-[acp] + H2O (R04568, EC 4.2.1.59). Catalysed by 3-hydroxyacyl-[acyl-carrier-protein] dehydratase: DNL43_00760, fabZ.
(24) trans-Tetradec-2-enoyl-[acp] => Tetradecanoyl-[acp]. Tetradecanoyl-[acp] + NAD+ <=> trans-Tetradec-2-enoyl-[acp] + NADH + H+ (R04966, EC 1.3.1.9). Catalysed by enoyl-[acyl-carrier protein] reductase I: DNL43_00740. Alternatively: Tetradecanoyl-[acp] + NADP+ <=> trans-Tetradec-2-enoyl-[acp] + NADPH + H+ (R04967, EC 1.3.1.10). Catalysed by enoyl-[acyl-carrier protein] reductase I: DNL43_00740.
(25) Tetradecanoyl-[acp] + Malonyl-[acyl-carrier protein] => 3-Oxohexadecanoyl-[acp]. Tetradecanoyl-[acp] + Malonyl-[acyl-carrier protein] <=> 3-Oxohexadecanoyl-[acp] + CO2 + Acyl-carrier protein (R04968, EC 2.3.1.179). Catalysed by 3-oxoacyl-[acyl-carrier-protein] synthase II: fabF.
(26) 3-Oxohexadecanoyl-[acp] => (3R)-3-Hydroxypalmitoyl-[acyl-carrier protein]. (3R)-3-Hydroxypalmitoyl-[acyl-carrier protein] + NADP+ <=> 3-Oxohexadecanoyl-[acp] + NADPH + H+ (R04543, EC 1.1.1.100). Catalysed by 3-oxoacyl-[acyl-carrier protein] reductase: fabG.
(27) (3R)-3-Hydroxypalmitoyl-[acyl-carrier protein] => trans-Hexadec-2-enoyl-[acp]. (3R)-3-Hydroxypalmitoyl-[acyl-carrier protein] <=> trans-Hexadec-2-enoyl-[acp] + H2O (R04544, EC 4.2.1.59). Catalysed by 3-hydroxyacyl-[acyl-carrier-protein] dehydratase: DNL43_00760, fabZ.
(28) trans-Hexadec-2-enoyl-[acp] => Hexadecanoyl-[acp]. Hexadecanoyl-[acp] + NAD+ <=> trans-Hexadec-2-enoyl-[acp] + NADH + H+ (R04969, EC 1.3.1.9). Catalysed by enoyl-[acyl-carrier protein] reductase I: DNL43_00740. Alternatively: Hexadecanoyl-[acp] + NADP+ <=> trans-Hexadec-2-enoyl-[acp] + NADPH + H+ (R04970, EC 1.3.1.10). Catalysed by enoyl-[acyl-carrier protein] reductase I: DNL43_00740.

## Reaction sequence 2 (genes listed for only part of it)
(1) Acetyl-CoA => Malonyl-CoA. ATP + Acetyl-CoA + HCO3- <=> ADP + Orthophosphate + Malonyl-CoA (R00742, EC 6.4.1.2). Catalysed by acetyl-CoA carboxylase, biotin carboxylase subunit: accC (DNL43_00755); acetyl-CoA carboxylase carboxyl transferase subunit alpha: DNL43_00745; acetyl-CoA carboxylase carboxyl transferase subunit beta: DNL43_00750; acetyl-CoA carboxylase biotin carboxyl carrier protein: accB (DNL43_00765).
(2) Malonyl-CoA => Malonyl-[acyl-carrier protein]. Malonyl-CoA + Acyl-carrier protein <=> CoA + Malonyl-[acyl-carrier protein] (R01626, EC 2.3.1.39). Catalysed by [acyl-carrier-protein] S-malonyltransferase: DNL43_00780.
(3) From the substrate of step 1: Acetyl-CoA => Acetyl-[acyl-carrier protein]. Reaction R01624. No gene is listed for this step.
(4) Acetyl-[acyl-carrier protein] + Malonyl-[acyl-carrier protein] => Acetoacetyl-[acp]. Reaction R04355 (fabF), as in step 1 of reaction sequence 1.
  Alternative to steps 3-4: Acetyl-CoA + Malonyl-[acyl-carrier protein] => Acetoacetyl-[acp]. Acetyl-CoA + Malonyl-[acyl-carrier protein] <=> Acetoacetyl-[acp] + CoA + CO2 (R10707, EC 2.3.1.180). Catalysed by 3-oxoacyl-[acyl-carrier-protein] synthase III: DNL43_00790.

## Further reactions
  (S)-3-Hydroxyhexadecanoyl-CoA <=> 3-Oxopalmitoyl-CoA. (S)-3-Hydroxyhexadecanoyl-CoA + NAD+ <=> 3-Oxopalmitoyl-CoA + NADH + H+ (R04737, EC 1.1.1.35). Catalysed by 3-hydroxyacyl-CoA dehydrogenase: DNL43_04560, DNL43_05280.
  (S)-3-Hydroxytetradecanoyl-CoA <=> 3-Oxotetradecanoyl-CoA. (S)-3-Hydroxytetradecanoyl-CoA + NAD+ <=> 3-Oxotetradecanoyl-CoA + NADH (R04739, EC 1.1.1.35). Catalysed by 3-hydroxyacyl-CoA dehydrogenase: DNL43_04560, DNL43_05280.
  (S)-3-Hydroxydodecanoyl-CoA <=> 3-Oxododecanoyl-CoA. (S)-3-Hydroxydodecanoyl-CoA + NAD+ <=> 3-Oxododecanoyl-CoA + NADH + H+ (R04741, EC 1.1.1.35). Catalysed by 3-hydroxyacyl-CoA dehydrogenase: DNL43_04560, DNL43_05280.
  (S)-Hydroxydecanoyl-CoA <=> 3-Oxodecanoyl-CoA. (S)-Hydroxydecanoyl-CoA + NAD+ <=> 3-Oxodecanoyl-CoA + NADH + H+ (R04743, EC 1.1.1.35). Catalysed by 3-hydroxyacyl-CoA dehydrogenase: DNL43_04560, DNL43_05280.
  (S)-3-Hydroxyoctanoyl-CoA <=> 3-Oxooctanoyl-CoA. (S)-3-Hydroxyoctanoyl-CoA + NAD+ <=> 3-Oxooctanoyl-CoA + NADH + H+ (R04745, EC 1.1.1.35). Catalysed by 3-hydroxyacyl-CoA dehydrogenase: DNL43_04560, DNL43_05280.
  Hexanoyl-CoA => trans-Hex-2-enoyl-CoA. Hexanoyl-CoA + FAD <=> trans-Hex-2-enoyl-CoA + FADH2 (R04751, EC 1.3.8.1). Catalysed by butyryl-CoA dehydrogenase: DNL43_03510.
  (S)-Hydroxyhexanoyl-CoA <=> 3-Oxohexanoyl-CoA. (S)-Hydroxyhexanoyl-CoA + NAD+ <=> 3-Oxohexanoyl-CoA + NADH + H+ (R04748, EC 1.1.1.35). Catalysed by 3-hydroxyacyl-CoA dehydrogenase: DNL43_04560, DNL43_05280.
  3-Oxohexanoyl-CoA <=> Butanoyl-CoA + Acetyl-CoA. Acetyl-CoA + Butanoyl-CoA <=> CoA + 3-Oxohexanoyl-CoA (R01177, EC 2.3.1.9). Catalysed by acetyl-CoA C-acetyltransferase: DNL43_03925.
  Butanoyl-CoA <=> Crotonoyl-CoA. Butanoyl-CoA + FAD <=> FADH2 + Crotonoyl-CoA (R01175, EC 1.3.8.1). Catalysed by butyryl-CoA dehydrogenase: DNL43_03510.
  (S)-3-Hydroxybutanoyl-CoA <=> Acetoacetyl-CoA. (S)-3-Hydroxybutanoyl-CoA + NAD+ <=> Acetoacetyl-CoA + NADH + H+ (R01975, EC 1.1.1.35). Catalysed by 3-hydroxyacyl-CoA dehydrogenase: DNL43_04560, DNL43_05280.
  Acetoacetyl-CoA <=> Acetyl-CoA. 2 Acetyl-CoA <=> CoA + Acetoacetyl-CoA (R00238, EC 2.3.1.9). Catalysed by acetyl-CoA C-acetyltransferase: DNL43_03925.
  Hexadecanoyl-[acp] => 3-Oxostearoyl-[acp]. Hexadecanoyl-[acp] + Malonyl-[acyl-carrier protein] <=> 3-Oxostearoyl-[acp] + Acyl-carrier protein + CO2 (R07762, EC 2.3.1.179). Catalysed by 3-oxoacyl-[acyl-carrier-protein] synthase II: fabF.
  3-Oxostearoyl-[acp] => (3R)-3-Hydroxyoctadecanoyl-[acyl-carrier protein]. 3-Oxostearoyl-[acp] + NADPH + H+ <=> (3R)-3-Hydroxyoctadecanoyl-[acyl-carrier protein] + NADP+ (R07763, EC 1.1.1.100). Catalysed by 3-oxoacyl-[acyl-carrier protein] reductase: fabG.
  (3R)-3-Hydroxyoctadecanoyl-[acyl-carrier protein] => (2E)-Octadecenoyl-[acp]. (3R)-3-Hydroxyoctadecanoyl-[acyl-carrier protein] <=> (2E)-Octadecenoyl-[acp] + H2O (R07764, EC 2.3.1.-, 4.2.1.-). Catalysed by 3-hydroxyacyl-[acyl-carrier-protein] dehydratase: DNL43_00760, fabZ.
  (2E)-Octadecenoyl-[acp] => Octadecanoyl-[acyl-carrier protein]. (2E)-Octadecenoyl-[acp] + NADH + H+ <=> Octadecanoyl-[acyl-carrier protein] + NAD+ (R07765, EC 1.3.1.9). Catalysed by enoyl-[acyl-carrier protein] reductase I: DNL43_00740.

Name of this pathway: Fatty acid metabolism - Lentilactobacillus kefiri
KEGG pathway lkf01212
Class: Pathway map

## Modules complete in this genome
  Fatty acid biosynthesis, initiation (M00082)
  Fatty acid biosynthesis, elongation (M00083)
